One subsystem of Bacillus anthracis str. 'Ames Ancestor' (ModelSEED/ProjectNotebooks), a genome-scale metabolic model of Bacillus anthracis str. 'Ames Ancestor': 10 reactions and 8 genes.
The model file names no subsystems; reactions are grouped by the subsystem or pathway that their identifiers have in BiGG, VMH, KEGG or MetaCyc, so a group may be only a fragment of its pathway.

- Acetyl-CoA + 3-Methyl-2-oxobutanoate + H2O => CoA + H+ + 2-Isopropylmalate in the cytosol. 3-Carboxy-3-hydroxy-4-methylpentanoate 3-methyl-2-oxobutanoate-lyase (EC 2.3.3.13, 4.1.3.12), encoded by peg_1612.
- 2-Isopropylmalate <=> 2-Isopropylmaleate + H2O in the cytosol. 2-Isopropylmalate hydro-lyase (EC 4.2.1.33), encoded by peg_1615 and peg_1614.
- 3-Isopropylmalate <=> 2-Isopropylmaleate + H2O in the cytosol. 3-Isopropylmalate hydro-lyase (EC 4.2.1.33), encoded by peg_1615 and peg_1614.
- 2,3-Dihydroxy-3-methylvalerate + NADP <=> NADPH + (R)-3-Hydroxy-3-methyl-2-oxopentanoate + H+ in the cytosol. (R)-2,3-Dihydroxy-3-methylpentanoate:NADP+ oxidoreductase (EC 1.1.1.86), encoded by peg_2004 or peg_1611.
- 2-Aceto-2-hydroxybutanoate <=> (R)-3-Hydroxy-3-methyl-2-oxopentanoate in the cytosol. (S)-2-Aceto-2-hydroxybutanoate:NADP+ oxidoreductase (isomerizing) (EC 1.1.1.86, 5.4.99.3), encoded by peg_2004 or peg_1611.
- 2,3-Dihydroxy-3-methylvalerate => H2O + 3MOP in the cytosol. (R)-2,3-Dihydroxy-3-methylpentanoate hydro-lyase (EC 4.2.1.9), encoded by peg_2005.
- NAD + L-Isoleucine + H2O <=> NADH + NH3 + H+ + 3MOP in the cytosol. L-Isoleucine:NAD+ oxidoreductase(deaminating) (EC 1.4.1.9), encoded by peg_4351.
- NAD + 3-Isopropylmalate <=> NADH + H+ + 2-isopropyl-3-oxosuccinate in the cytosol. 3-Isopropylmalate:NAD+ oxidoreductase (EC 1.1.1.85), encoded by peg_1613.
- H+ + 2-isopropyl-3-oxosuccinate => 4MOP + CO2 in the cytosol. 2-Oxo-4-methyl-3-carboxypentanoate decarboxylation, spontaneous (no gene).
- 2,3-Dihydroxy-isovalerate + NADP <=> NADPH + H+ + 2-Oxo-3-hydroxyisovalerate in the cytosol. (R)-2,3-Dihydroxy-3-methylbutanoate:NADP+ oxidoreductase (EC 1.1.1.86), encoded by peg_2004 or peg_1611.

Genes: peg_1612, peg_2004, peg_1611, peg_2005, peg_1615, peg_1614, peg_1613, peg_4351

Subsystem: Valine, leucine and isoleucine biosynthesis